Ubiquinone and other terpenoid-quinone biosynthesis in Mucilaginibacter auburnensis
Subsystem of 1457233.0 (lanl/friendlyNets), a genome-scale metabolic model of Mucilaginibacter auburnensis. It holds 16 reactions and 9 genes.
The model file names no subsystems; reactions are grouped by the subsystem or pathway that their identifiers have in BiGG, VMH, KEGG or MetaCyc, so a group may be only a fragment of its pathway.

reaction | equation | compartment | EC | gene rule | PMID
rxn00527_c0: L-Tyrosine:2-oxoglutarate aminotransferase | 2-Oxoglutarate + L-Tyrosine <=> L-Glutamate + p-hydroxyphenylpyruvate | cytosol | 2.6.1.1, 2.6.1.5, 2.6.1.57 | WP_100341679.1 or WP_211290042.1 or WP_100340896.1 or WP_100342725.1 | -
rxn03394_c0: rxn03394 | 2-Octaprenylphenol + NADPH + O2 + H+ => 2-Octaprenyl-6-hydroxyphenol + H2O + NADP | cytosol | 1.14.13.- | WP_100342010.1 | -
rxn40410_c0: chorismate hydro-lyase (3-[(1-carboxyvinyl)oxy]benzoate-forming) | Chorismate <=> 3-[(1-Carboxyethenyl)oxy]benzoic acid + H2O | cytosol | 4.2.1.151 | WP_100341753.1 | -
rxn40411_c0: S-adenosyl-L-methionine:3-[(1-carboxyvinyl)-oxy]benzoate adenosyltransferase (bicarbonate-hydrolysing, 6-amino-6-deoxyfutalosine-forming) | H2O + S-Adenosyl-L-methionine + 3-[(1-Carboxyethenyl)oxy]benzoic acid <=> 3-{3-[(2R,3S,4R,5R)-5-(6-amino-9H-purin-9-yl)-3,4-dihydroxytetrahydrofuran-2-yl]propanoyl}benzoate + L-Methionine + H+ + H2CO3 | cytosol | 2.5.1.120 | WP_100341751.1 | -
rxn39912_c0: dehypoxanthine futalosine:S-adenosyl-L-methionine oxidoreductase (cyclizing) | Dehypoxanthine futalosine + S-Adenosyl-L-methionine <=> Cyclic de-hypoxanthine futalosine + L-Methionine + H+ + 5'-Deoxyadenosine | cytosol | 1.21.98.1, 1.21.99.2 | WP_100340439.1 | -
rxn00966_c0: chorismate pyruvate-lyase (4-hydroxybenzoate-forming) | Chorismate => 4-Hydroxybenzoate + Pyruvate | cytosol | 4.1.3.40 | - | -
rxn03893_c0: all-trans-octaprenyl-diphosphate:4-hydroxybenzoate 3-octaprenyltransferase | 4-Hydroxybenzoate + Farnesylfarnesylgeraniol => 3-Octaprenyl-4-hydroxybenzoate + PPi + H+ | cytosol | 2.5.1.-, 2.5.1.39 | - | -
rxn01258_c0: Chorismate hydroxymutase | Chorismate => Isochorismate | cytosol | 5.4.4.2, 5.4.99.6 | - | -
rxn11702_c0: 2-succinyl-5-enolpyruvyl-6-hydroxy-3-cyclohexene-1-carboxylate synthase | Isochorismate + 2-Oxoglutarate + H+ => CO2 + 2-Succinyl-5-enolpyruvyl-6-hydroxy-3-cyclohexene-1-carboxylate | cytosol | 2.2.1.9 | - | -
rxn11703_c0: 2-succinyl-6-hydroxy-2,4-cyclohexadiene-1-carboxylate synthase | 2-Succinyl-5-enolpyruvyl-6-hydroxy-3-cyclohexene-1-carboxylate => SHCHC + Pyruvate | cytosol | 4.2.99.20 | - | -
rxn02832_c0: (1R,6R)-6-hydroxy-2-succinylcyclohexa-2,4-diene-1-carboxylate hydrolyase (2-succinylbenzoate-forming) | SHCHC => H2O + Succinylbenzoate | cytosol | 4.2.1.113 | - | -
rxn02831_c0: O-Succinylbenzoate:CoA ligase (AMP-forming) | Succinylbenzoate + ATP + CoA => PPi + AMP + H+ + Succinylbenzoyl-CoA | cytosol | 6.2.1.26 | - | -
rxn03396_c0: rxn03396 | 2-Octaprenyl-6-methoxyphenol + NADPH + O2 => H2O + NADP + H+ + 2-Octaprenyl-6-methoxy-1,4-benzoquinone | cytosol | 1.14.13.- | - | -
rxn03397_c0 | 2-Octaprenyl-6-methoxy-1,4-benzoquinone + S-Adenosyl-L-methionine => 2-Octaprenyl-3-methyl-6-methoxy-1,4-benzoquinone + S-Adenosyl-homocysteine + H+ | cytosol | 2.1.1.201 | WP_100340654.1 | -
rxn04139_c0: 2-Octaprenyl-3-methyl-6-methoxy-1,4-benzoquinone ,NADPH2:oxygen oxidoreductase | NADPH + O2 + H+ + 2-Octaprenyl-3-methyl-6-methoxy-1,4-benzoquinone => 2-Octaprenyl-3-methyl-5-hydroxy-6-methoxy-1,4-benzoquinone + H2O + NADP | cytosol | 1.14.13.- | - | -
rxn15754_c0: R08588 | Dehypoxanthine futalosine => 2 H+ + Cyclic de-hypoxanthine futalosine | cytosol | 1.21.-.- | - | -

Genes: WP_100340654.1, WP_100341679.1, WP_211290042.1, WP_100340896.1, WP_100342725.1, WP_100342010.1, WP_100341753.1, WP_100340439.1, WP_100341751.1